One subsystem of Lactobacillus paracasei strain L9 (Tjmoutinho/Lactobacillus), a genome-scale metabolic model of Lacticaseibacillus paracasei: 11 reactions and 13 genes.
The model file names no subsystems; reactions are grouped by the subsystem or pathway that their identifiers have in BiGG, VMH, KEGG or MetaCyc, so a group may be only a fragment of its pathway.

reaction | equation | compartment | EC | gene rule | PMID
ATP:alpha-D-glucose-1-phosphate adenylyltransferase | ATP + Glucose-1-phosphate <-> PPi + ADPglucose | cytosol | 2.7.7.27 | 1597_._20_._peg_._2185 and 1597_._20_._peg_._2186 | -
alpha,alpha-Trehalose:orthophosphate beta-D-glucosyltransferase | Phosphate + TRHL <-> D-Glucose + beta-D-Glucose 1-phosphate | cytosol | 2.4.1.64 | 1597_._20_._peg_._1044 | -
Maltose:phosphate 1-beta-D-glucosyltransferase | Phosphate + Maltose <-> D-Glucose + beta-D-Glucose 1-phosphate | cytosol | 2.4.1.8 | 1597_._20_._peg_._1044 | -
alpha,alpha-Trehalose-6-phosphate phosphoglucohydrolase | H2O + Trehalose 6-phosphate <-> D-Glucose + D-glucose-6-phosphate | cytosol | 3.2.1.122, 3.2.1.93 | 1597_._20_._peg_._485 or 1597_._20_._peg_._708 | -
Maltodextrin glucosidase (maltotriose) | H2O + Amylotriose <-> D-Glucose + Maltose | cytosol | 2.4.1.8, 3.2.1.20 | 1597_._20_._peg_._1042 or 1597_._20_._peg_._2848 | -
maltose glucohydrolase | H2O + Maltose -> 2 D-Glucose | cytosol | 3.2.1.20 | (1597_._20_._peg_._1042 or 1597_._20_._peg_._2848) or 1597_._20_._peg_._483 or 1597_._20_._peg_._2837 | -
beta-D-Glucose 1-phosphate 1,6-phosphomutase | beta-D-Glucose 1-phosphate <-> beta-D-Glucose 6-phosphate | cytosol | 5.4.2.6 | 1597_._20_._peg_._1045 or 1597_._20_._peg_._1045 | -
cellobiose glucohydrolase | H2O + CELB -> 2 beta-D-Glucose | cytosol | 3.2.1.21 | 1597_._20_._peg_._791 | -
3-phospho-D-glyceroyl-phosphate:alpha-D-glucose-1-phosphate 6-phosphotransferase | H+ + Glucose-1-phosphate + 1,3-Bisphospho-D-glycerate <-> 3-Phosphoglycerate + alpha-D-glucose-1,6-biphosphate | cytosol | 2.7.1.106 | 1597_._20_._peg_._1553 | -
Maltose-6'-phosphate 6-phosphoglucohydrolase | H2O + maltose-6-phosphate -> D-Glucose + D-glucose-6-phosphate | cytosol | 3.2.1.122 | 1597_._20_._peg_._2857 | -
cellobiose glucohydrolase | H2O + CELB -> 2 D-Glucose | cytosol | 3.2.1.21, 3.2.1.74 | 1597_._20_._peg_._791 | -

Genes: 1597_._20_._peg_._1042, 1597_._20_._peg_._2848, 1597_._20_._peg_._483, 1597_._20_._peg_._2837, 1597_._20_._peg_._2185, 1597_._20_._peg_._2186, 1597_._20_._peg_._1044, 1597_._20_._peg_._791, 1597_._20_._peg_._1553, 1597_._20_._peg_._1045, 1597_._20_._peg_._485, 1597_._20_._peg_._708, 1597_._20_._peg_._2857

Subsystem: Starch and sucrose metabolism